# Cardiolipin Biosynthesis CL(i-12:0/i-16:0/i-21:0/25:0) (SMP0442977)

Organism: Homo sapiens
Category: Metabolite Pathway / Metabolic

## Description
Cardiolipin (CL) is an important component of the inner mitochondrial membrane where it constitutes about 20% of the total lipid composition. It is essential for the optimal function of numerous enzymes that are involved in mitochondrial energy metabolism (Wikipedia). Cardiolipin biosynthesis occurs mainly in the mitochondria, but there also exists an alternative synthesis route for CDP-diacylglycerol that takes place in the endoplasmic reticulum. This second route may supplement this pathway. All membrane-localized enzymes are coloured dark green in the image. First, dihydroxyacetone phosphate (or glycerone phosphate) from glycolysis is used by the cytosolic enzyme glycerol-3-phosphate dehydrogenase [NAD(+)] to synthesize sn-glycerol 3-phosphate. Second, the mitochondrial outer membrane enzyme glycerol-3-phosphate acyltransferase esterifies an acyl-group to the sn-1 position of sn-glycerol 3-phosphate to form 1-acyl-sn-glycerol 3-phosphate (lysophosphatidic acid or LPA). Third, the enzyme 1-acyl-sn-glycerol-3-phosphate acyltransferase converts LPA into phosphatidic acid (PA or 1,2-diacyl-sn-glycerol 3-phosphate) by esterifying an acyl-group to the sn-2 position of the glycerol backbone. PA is then transferred to the inner mitochondrial membrane to continue cardiolipin synthesis. Fourth, magnesium-dependent phosphatidate cytidylyltransferase catalyzes the conversion of PA into CDP-diacylglycerol. Fifth, CDP-diacylglycerol--glycerol-3-phosphate 3-phosphatidyltransferase synthesizes phosphatidylglycerophosphate (PGP). Sixth, phosphatidylglycerophosphatase and protein-tyrosine phosphatase dephosphorylates PGP to form phosphatidylglycerol (PG). Last, cardiolipin synthase catalyzes the synthesis of cardiolipin by transferring a phosphatidyl group from a second CDP-diacylglycerol to PG. It requires a divalent metal cation cofactor.

## References
PMID 16678169, PMID 21173190, PMID 22409430, PMID 16460752, PMID 24549054, PMID 7772607, PMID 14702039, PMID 17974005